Pathway: Fatty acid degradation - Pseudoxanthomonas suwonensis J1
KEGG pathway psuw00071
Organism: Pseudoxanthomonas suwonensis J1 (Prokaryotes > Bacteria > other Gammaproteobacteria > Pseudoxanthomonas)
Projected from a reference pathway through KEGG orthologs, so not all of it need apply to this organism.
Class: Metabolism > Lipid metabolism

## beta-Oxidation (module M00087, complete in this genome)
(1) Palmitoyl-CoA => trans-Hexadec-2-enoyl-CoA. Palmitoyl-CoA + FAD <=> trans-Hexadec-2-enoyl-CoA + FADH2 (R01279, EC 1.3.99.-). Catalysed by acyl-CoA dehydrogenase: fadE (WQ53_04485).
(2) trans-Hexadec-2-enoyl-CoA <=> (S)-3-Hydroxyhexadecanoyl-CoA. (S)-3-Hydroxyhexadecanoyl-CoA <=> trans-Hexadec-2-enoyl-CoA + H2O (R04738, EC 4.2.1.17). Catalysed by 3-hydroxyacyl-CoA dehydrogenase / enoyl-CoA hydratase / 3-hydroxybutyryl-CoA epimerase: WQ53_01940.
(3) (S)-3-Hydroxyhexadecanoyl-CoA <=> 3-Oxopalmitoyl-CoA. (S)-3-Hydroxyhexadecanoyl-CoA + NAD+ <=> 3-Oxopalmitoyl-CoA + NADH + H+ (R04737, EC 1.1.1.35). Catalysed by 3-hydroxyacyl-CoA dehydrogenase / enoyl-CoA hydratase / 3-hydroxybutyryl-CoA epimerase: WQ53_01940; 3-hydroxyacyl-CoA dehydrogenase: WQ53_00300.
(4) 3-Oxopalmitoyl-CoA <=> Tetradecanoyl-CoA + Acetyl-CoA. Tetradecanoyl-CoA + Acetyl-CoA <=> CoA + 3-Oxopalmitoyl-CoA (R03991, EC 2.3.1.16). Catalysed by acetyl-CoA acyltransferase: WQ53_00305.
(5) Tetradecanoyl-CoA => trans-Tetradec-2-enoyl-CoA. Tetradecanoyl-CoA + FAD <=> trans-Tetradec-2-enoyl-CoA + FADH2 (R03990, EC 1.3.99.-). Catalysed by acyl-CoA dehydrogenase: fadE.
(6) trans-Tetradec-2-enoyl-CoA <=> (S)-3-Hydroxytetradecanoyl-CoA. (S)-3-Hydroxytetradecanoyl-CoA <=> trans-Tetradec-2-enoyl-CoA + H2O (R04740, EC 4.2.1.17). Catalysed by 3-hydroxyacyl-CoA dehydrogenase / enoyl-CoA hydratase / 3-hydroxybutyryl-CoA epimerase: WQ53_01940.
(7) (S)-3-Hydroxytetradecanoyl-CoA <=> 3-Oxotetradecanoyl-CoA. (S)-3-Hydroxytetradecanoyl-CoA + NAD+ <=> 3-Oxotetradecanoyl-CoA + NADH (R04739, EC 1.1.1.35). Catalysed by 3-hydroxyacyl-CoA dehydrogenase / enoyl-CoA hydratase / 3-hydroxybutyryl-CoA epimerase: WQ53_01940; 3-hydroxyacyl-CoA dehydrogenase: WQ53_00300.
(8) 3-Oxotetradecanoyl-CoA <=> Lauroyl-CoA + Acetyl-CoA. Lauroyl-CoA + Acetyl-CoA <=> CoA + 3-Oxotetradecanoyl-CoA (R03858, EC 2.3.1.16). Catalysed by acetyl-CoA acyltransferase: WQ53_00305.
(9) Lauroyl-CoA => 2-trans-Dodecenoyl-CoA. Lauroyl-CoA + FAD <=> 2-trans-Dodecenoyl-CoA + FADH2 (R03857, EC 1.3.99.-). Catalysed by acyl-CoA dehydrogenase: fadE.
(10) 2-trans-Dodecenoyl-CoA <=> (S)-3-Hydroxydodecanoyl-CoA. (S)-3-Hydroxydodecanoyl-CoA <=> 2-trans-Dodecenoyl-CoA + H2O (R04170, EC 4.2.1.17). Catalysed by 3-hydroxyacyl-CoA dehydrogenase / enoyl-CoA hydratase / 3-hydroxybutyryl-CoA epimerase: WQ53_01940.
(11) (S)-3-Hydroxydodecanoyl-CoA <=> 3-Oxododecanoyl-CoA. (S)-3-Hydroxydodecanoyl-CoA + NAD+ <=> 3-Oxododecanoyl-CoA + NADH + H+ (R04741, EC 1.1.1.35). Catalysed by 3-hydroxyacyl-CoA dehydrogenase / enoyl-CoA hydratase / 3-hydroxybutyryl-CoA epimerase: WQ53_01940; 3-hydroxyacyl-CoA dehydrogenase: WQ53_00300.
(12) 3-Oxododecanoyl-CoA <=> Decanoyl-CoA + Acetyl-CoA. Decanoyl-CoA + Acetyl-CoA <=> CoA + 3-Oxododecanoyl-CoA (R04742, EC 2.3.1.16). Catalysed by acetyl-CoA acyltransferase: WQ53_00305.
(13) Decanoyl-CoA => trans-Dec-2-enoyl-CoA. Decanoyl-CoA + FAD <=> trans-Dec-2-enoyl-CoA + FADH2 (R04754, EC 1.3.99.-). Catalysed by acyl-CoA dehydrogenase: fadE.
(14) trans-Dec-2-enoyl-CoA <=> (S)-Hydroxydecanoyl-CoA. (S)-Hydroxydecanoyl-CoA <=> trans-Dec-2-enoyl-CoA + H2O (R04744, EC 4.2.1.17). Catalysed by 3-hydroxyacyl-CoA dehydrogenase / enoyl-CoA hydratase / 3-hydroxybutyryl-CoA epimerase: WQ53_01940.
(15) (S)-Hydroxydecanoyl-CoA <=> 3-Oxodecanoyl-CoA. (S)-Hydroxydecanoyl-CoA + NAD+ <=> 3-Oxodecanoyl-CoA + NADH + H+ (R04743, EC 1.1.1.35). Catalysed by 3-hydroxyacyl-CoA dehydrogenase: WQ53_00300.
(16) 3-Oxodecanoyl-CoA <=> Octanoyl-CoA + Acetyl-CoA. Octanoyl-CoA + Acetyl-CoA <=> CoA + 3-Oxodecanoyl-CoA (R03778, EC 2.3.1.16). Catalysed by acetyl-CoA acyltransferase: WQ53_00305.
(17) Octanoyl-CoA => trans-Oct-2-enoyl-CoA. Octanoyl-CoA + FAD <=> trans-Oct-2-enoyl-CoA + FADH2 (R03777, EC 1.3.99.-). Catalysed by acyl-CoA dehydrogenase: fadE.
(18) trans-Oct-2-enoyl-CoA <=> (S)-3-Hydroxyoctanoyl-CoA. (S)-3-Hydroxyoctanoyl-CoA <=> trans-Oct-2-enoyl-CoA + H2O (R04746, EC 4.2.1.17). Catalysed by 3-hydroxyacyl-CoA dehydrogenase / enoyl-CoA hydratase / 3-hydroxybutyryl-CoA epimerase: WQ53_01940.
(19) (S)-3-Hydroxyoctanoyl-CoA <=> 3-Oxooctanoyl-CoA. (S)-3-Hydroxyoctanoyl-CoA + NAD+ <=> 3-Oxooctanoyl-CoA + NADH + H+ (R04745, EC 1.1.1.35). Catalysed by 3-hydroxyacyl-CoA dehydrogenase / enoyl-CoA hydratase / 3-hydroxybutyryl-CoA epimerase: WQ53_01940; 3-hydroxyacyl-CoA dehydrogenase: WQ53_00300.
(20) 3-Oxooctanoyl-CoA <=> Hexanoyl-CoA + Acetyl-CoA. Hexanoyl-CoA + Acetyl-CoA <=> CoA + 3-Oxooctanoyl-CoA (R04747, EC 2.3.1.16). Catalysed by acetyl-CoA acyltransferase: WQ53_00305.
(21) Hexanoyl-CoA => trans-Hex-2-enoyl-CoA. Hexanoyl-CoA + FAD <=> trans-Hex-2-enoyl-CoA + FADH2 (R04751, EC 1.3.99.-). Catalysed by acyl-CoA dehydrogenase: fadE.
(22) trans-Hex-2-enoyl-CoA <=> (S)-Hydroxyhexanoyl-CoA. (S)-Hydroxyhexanoyl-CoA <=> trans-Hex-2-enoyl-CoA + H2O (R04749, EC 4.2.1.17). Catalysed by 3-hydroxyacyl-CoA dehydrogenase / enoyl-CoA hydratase / 3-hydroxybutyryl-CoA epimerase: WQ53_01940.
(23) (S)-Hydroxyhexanoyl-CoA <=> 3-Oxohexanoyl-CoA. (S)-Hydroxyhexanoyl-CoA + NAD+ <=> 3-Oxohexanoyl-CoA + NADH + H+ (R04748, EC 1.1.1.35). Catalysed by 3-hydroxyacyl-CoA dehydrogenase / enoyl-CoA hydratase / 3-hydroxybutyryl-CoA epimerase: WQ53_01940; 3-hydroxyacyl-CoA dehydrogenase: WQ53_00300.
(24) 3-Oxohexanoyl-CoA <=> Butanoyl-CoA + Acetyl-CoA. Acetyl-CoA + Butanoyl-CoA <=> CoA + 3-Oxohexanoyl-CoA (R01177, EC 2.3.1.16, 2.3.1.9). Catalysed by acetyl-CoA C-acetyltransferase: WQ53_07385, WQ53_15270; acetyl-CoA acyltransferase: WQ53_00305.
(25) Butanoyl-CoA => Crotonoyl-CoA. Butanoyl-CoA + FAD <=> FADH2 + Crotonoyl-CoA (R01175, EC 1.3.99.-). Catalysed by acyl-CoA dehydrogenase: fadE.
(26) Crotonoyl-CoA <=> (S)-3-Hydroxybutanoyl-CoA. (S)-3-Hydroxybutanoyl-CoA <=> Crotonoyl-CoA + H2O (R03026, EC 4.2.1.17). Catalysed by 3-hydroxyacyl-CoA dehydrogenase / enoyl-CoA hydratase / 3-hydroxybutyryl-CoA epimerase: WQ53_01940.
(27) (S)-3-Hydroxybutanoyl-CoA <=> Acetoacetyl-CoA. (S)-3-Hydroxybutanoyl-CoA + NAD+ <=> Acetoacetyl-CoA + NADH + H+ (R01975, EC 1.1.1.35). Catalysed by 3-hydroxyacyl-CoA dehydrogenase / enoyl-CoA hydratase / 3-hydroxybutyryl-CoA epimerase: WQ53_01940; 3-hydroxyacyl-CoA dehydrogenase: WQ53_00300.
(28) Acetoacetyl-CoA <=> Acetyl-CoA. 2 Acetyl-CoA <=> CoA + Acetoacetyl-CoA (R00238, EC 2.3.1.16, 2.3.1.9). Catalysed by acetyl-CoA C-acetyltransferase: WQ53_07385, WQ53_15270; acetyl-CoA acyltransferase: WQ53_00305.

## Further reactions
Hexadecanoic acid <=> Palmitoyl-CoA. ATP + Hexadecanoic acid + CoA <=> AMP + Palmitoyl-CoA + Diphosphate (R01280, EC 6.2.1.3). Catalysed by long-chain-fatty-acid---CoA ligase: WQ53_14945.
(S)-3-Hydroxybutanoyl-CoA <=> (R)-3-Hydroxybutanoyl-CoA (R03276, EC 5.1.2.3). Catalysed by 3-hydroxyacyl-CoA dehydrogenase / enoyl-CoA hydratase / 3-hydroxybutyryl-CoA epimerase: WQ53_01940.
Glutaryl-CoA => Crotonoyl-CoA. Glutaryl-CoA + FAD <=> FADH2 + Crotonoyl-CoA + CO2 (R02487, EC 1.3.8.6). Catalysed by glutaryl-CoA dehydrogenase: WQ53_14690.
Primary alcohol <=> Aldehyde. Primary alcohol + NAD+ <=> Aldehyde + NADH + H+ (R00623, EC 1.1.1.1). Catalysed by S-(hydroxymethyl)glutathione dehydrogenase / alcohol dehydrogenase: WQ53_09655; alcohol dehydrogenase, propanol-preferring: WQ53_08350.

## Modules complete in this genome
beta-Oxidation, acyl-CoA synthesis (M00086)
beta-Oxidation (M00087)
